One subsystem of 1380767.3 (emmamglass/Bacterial_Pathogens_GENRE_Database), a genome-scale metabolic model of Campylobacter jejuni subsp. jejuni 00-2426: 3 reactions and 1 gene.
The model file names no subsystems; reactions are grouped by the subsystem or pathway that their identifiers have in BiGG, VMH, KEGG or MetaCyc, so a group may be only a fragment of its pathway.
Gene identifiers with a prefix, such as xyl:ET495_11770, appear to be sequence matches in KEGG and can belong to other species.

1. 2-phenyl-1,3-propanediol monocarbamate:NAD+ oxidoreductase, EC 1.1.1.1
   2-Phenyl-1,3-propanediol monocarbamate + NAD ⇌ 3-Carbamoyl-2-phenylpropionaldehyde + NADH + H+  (cytosol)
   Genes: xyl:ET495_11770

2. 4-hydroxy-5-phenyltetrahydro-1,3-oxazin-2-one:NAD+ oxidoreductase, EC 1.1.1.1
   4-Hydroxy-5-phenyltetrahydro-1,3-oxazin-2-one + NAD → 5-Phenyl-1,3-oxazinane-2,4-dione + NADH + H+  (cytosol)
   Genes: xyl:ET495_11770

3. alcophosphamide:NAD+ oxidoreductase, EC 1.1.1.1
   Aldophosphamide + NADH + H+ ⇌ Alcophosphamide + NAD  (cytosol)
   Genes: xyl:ET495_11770

Subsystem: Drug metabolism - cytochrome P450